One subsystem of E. coli iJR904 (bioasp/meneco-pp), a genome-scale metabolic model of an organism or community that the file does not name: 10 reactions.
The model file names no subsystems; reactions are grouped by the subsystem or pathway that their identifiers have in BiGG, VMH, KEGG or MetaCyc, so a group may be only a fragment of its pathway.

- metsox-S-L + Reduced thioredoxin → H2O + Oxidized thioredoxin + met-L in the cytosol. L-methionine-S-oxide reductase (EC 1.8.4.13, 1.8.4.14), no gene assigned.
- Hydrogen peroxide + met-L → metsox-R-L + H2O in the cytosol. Methionine oxidation 2 (spontaneous), no gene assigned.
- cys-L + O-Succinyl-L-homoserine → Succinate + H+ + cyst-L in the cytosol. O-succinylhomoserine lyase (L-cysteine) (EC 2.5.1.48), no gene assigned.
- cyst-L + H2O → Pyruvate + hcys-L + Ammonium in the cytosol. Cystathionine b-lyase (EC 4.4.1.8), no gene assigned.
- S-Adenosyl-L-methionine + hcys-L → H+ + met-L + S-Adenosyl-L-homocysteine in the cytosol. Homocysteine S-methyltransferase (EC 2.1.1, 2.1.1.10), no gene assigned.
- S-Adenosyl-L-homocysteine + H2O → S-Ribosyl-L-homocysteine + Adenine in the cytosol. S-adenosylhomocysteine nucleosidase (EC 3.2.2.9), no gene assigned.
- S-Ribosyl-L-homocysteine → 4,5-dihydroxy-2,3-pentanedione + hcys-L in the cytosol. S-ribosylhomocysteine cleavage enzyme (EC 4.4.1.21), no gene assigned.
- 4,5-dihydroxy-2,3-pentanedione → (2R,4S)-2-methyl-2,4-dihydroxydihydrofuran-3-one in the cytosol. 4,5-dihydroxy-2,3-pentanedione cyclization (spontaneous), no gene assigned.
- hcys-L + S-Methyl-L-methionine → H+ + 2 met-L in the cytosol. Homocysteine Methyltransferase (EC 2.1.1.10), no gene assigned.
- 5-Methyltetrahydrofolate + hcys-L → H+ + 5,6,7,8-Tetrahydrofolate + met-L in the cytosol. Methionine synthase (EC 2.1.1.13), no gene assigned.

Subsystem: Methionine Metabolism